One subsystem of Model Exported from COBRA Toolbox (emilpaulitz/PCM), a genome-scale metabolic model of an organism or community that the file does not name: 4 reactions.

1. succinate:quinone oxidoreductase, EC 1.3.5.1
   Quinone + Succinate → 2 H+, proton + Fumarate + Hydroquinone  (chloroplast)
   Note: Imported from aragem model, gpr from Uniprot

2. 4-aminobutanoate:2-oxoglutarate aminotransferase, EC 2.6.1.19
   alpha-Ketoglutarate, 2-Oxoglutarate + H+, proton + 4-Aminobutanoate ⇌ Glutamate + Succinate semialdehyde  (chloroplast)
   Note: Evidence and GPR from Uniprot or BRENDA

3. L-glutamate 1-carboxy-lyase (4-aminobutanoate-forming), EC 4.1.1.15
   Glutamate + H+, proton → CO2, carbon dioxide + 4-Aminobutanoate  (chloroplast)
   Note: Evidence and GPR from Uniprot or BRENDA

4. succinate-semialdehyde:NAD+ oxidoreductase, EC 1.2.1.16, 1.2.1.24
   H2O, water + NAD+ + Succinate semialdehyde → NADH + H+, proton + Succinate  (chloroplast)
   Note: Evidence and GPR from Uniprot or BRENDA

Subsystem: Butanoate metabolism